A KEGG organism pathway
Organism: Streptococcus sp. A12 (Prokaryotes > Bacteria > Bacilli > Streptococcus)
The steps and any description are KEGG's general ones. This genome's genes are matched to them by orthology.

Reactions
* Protoporphyrin => Heme. Protoporphyrin + Fe2+ <=> Heme + 2 H+ (R00310, EC 4.98.1.1). Catalysed by protoporphyrin/coproporphyrin ferrochelatase: ATM98_01650.
* Coproporphyrin III => Fe-coproporphyrin III. Fe-coproporphyrin III + 2 H+ <=> Coproporphyrin III + Fe2+ (R11329, EC 4.99.1.9). Catalysed by protoporphyrin/coproporphyrin ferrochelatase: ATM98_01650.

Name of this pathway: Porphyrin metabolism - Streptococcus sp. A12
KEGG pathway stra00860
Class: Metabolism > Metabolism of cofactors and vitamins

Porphyrins are a group of chemical compounds with the backbone ring structure consisting of four linked pyrrole units. Metal complexes of porphyrins, as well as those of corrinoids with the one-carbon shorter ring structure, play important biological roles. They include iron-containing heme, magnesium-containing chlorophyll, nickel-containing coenzyme F430 and cobalt-containing cobamide (such as vitamin B12 coenzyme) as shown in this map.
